One subsystem of AGORA2 Peptoniphilus harei ERR2221371, a genome-scale metabolic model of Peptoniphilus harei ERR2221371, version 2.01: 10 reactions and 8 genes.
Reactions are grouped by the subsystem they have in other AGORA2 strains.

- D-ribulose 5-phosphate(2-) -> 3,4-dihydroxy-2-butanone 4-phosphate + Formate + H+ in the cytoplasm. 3,4-Dihydroxy-2-butanone-4-phosphate synthase (EC 4.1.99.12), encoded by ERR2221371.contigs.RAST.CDS.271 and ERR2221371.contigs.RAST.CDS.271.
- 4-(1-D-Ribitylamino)-5-aminouracil + 3,4-dihydroxy-2-butanone 4-phosphate -> 6,7-Dimethyl-8-(1-D-ribityl)lumazine + 2 H2O + phosphate in the cytoplasm. riboflavin synthase (EC 2.5.1.9), encoded by ERR2221371.contigs.RAST.CDS.270.
- 2 6,7-Dimethyl-8-(1-D-ribityl)lumazine -> 4-(1-D-Ribitylamino)-5-aminouracil + Riboflavin in the cytoplasm. riboflavin synthase (EC 2.5.1.9), encoded by ERR2221371.contigs.RAST.CDS.272.
- ATP + Riboflavin -> ADP + FMN + H+ in the cytoplasm. Riboflavin Kinase (EC 2.7.1.26), encoded by ERR2221371.contigs.RAST.CDS.1905 and ERR2221371.contigs.RAST.CDS.1905.
- ATP + FMN + H+ -> FAD + Diphosphate in the cytoplasm. FMN Adenylyltransferase (EC 2.7.7.2), encoded by ERR2221371.contigs.RAST.CDS.1905 and ERR2221371.contigs.RAST.CDS.1905.
- 4 Fe2+ + 4 H+ + O2 -> 4 Fe3+ + 2 H2O in the cytoplasm. Ferroxidase (EC 1.16.3.1), encoded by ERR2221371.contigs.RAST.CDS.739 or ERR2221371.contigs.RAST.CDS.1133.
- GTP + 3 H2O -> 2,5-Diamino-6-hydroxy-4-(5-phosphoribosylamino)-pyrimidine + Formate + 2 H+ + Diphosphate in the cytoplasm. GTP cyclohydrolase II (EC 3.5.4.25), encoded by ERR2221371.contigs.RAST.CDS.271.
- 2,5-Diamino-6-hydroxy-4-(5-phosphoribosylamino)-pyrimidine + H2O + H+ -> 5-Amino-6-(5-phosphoribosylamino)uracil + Ammonium in the cytoplasm. diaminohydroxyphosphoribosylaminopyrimidine deaminase (EC 3.5.4.26), encoded by ERR2221371.contigs.RAST.CDS.273 and ERR2221371.contigs.RAST.CDS.273.
- 5-Amino-6-(5-phosphoribosylamino)uracil + H+ + NADPH -> 5-Amino-6-(5-phosphoribitylamino)uracil + NADP+ in the cytoplasm. 5-amino-6-(5-phosphoribosylamino)uracil reductase (EC 1.1.1.193), encoded by ERR2221371.contigs.RAST.CDS.273.
- ATP + GTP -> AMP + Guanosine 3-diphosphate 5-triphosphate + H+ in the cytoplasm. GTP diphosphokinase (EC 2.7.6.5), encoded by ERR2221371.contigs.RAST.CDS.1091.

Subsystem: Vitamin B2 metabolism